Organism: Homo sapiens
Category: Metabolite Pathway / Metabolic

Summary
A triglyceride (TG, triacylglycerol, TAG, or triacylglyceride) is an ester derived from glycerol and three fatty acids. Triglycerides are the main constituents of body fat in humans and other animals, as well as vegetable fat. They are also present in the blood to enable the bidirectional transference of adipose fat and blood glucose from the liver, and are a major component of human skin oils. (Wikipedia) De novo biosynthesis of triglycerides is also known as the phosphatidic acid pathway, and it is mainly associated with the liver and adipose tissue. All membrane-localized enzymes are coloured dark green in the image. First, dihydroxyacetone phosphate (or glycerone phosphate) from glycolysis is used by the cytosolic enzyme glycerol-3-phosphate dehydrogenase [NAD(+)] to synthesize sn-glycerol 3-phosphate. Second, the mitochondrial outer membrane enzyme glycerol-3-phosphate acyltransferase esterifies an acyl-group to the sn-1 position of sn-glycerol 3-phosphate to form 1-acyl-sn-glycerol 3-phosphate (lysophosphatidic acid or LPA). The next three steps are localized to the endoplasmic reticulum membrane. The enzyme 1-acyl-sn-glycerol-3-phosphate acyltransferase converts LPA into phosphatidic acid (1,2-diacyl-sn-glycerol 3-phosphate) by esterifying an acyl-group to the sn-2 position of the glycerol backbone. Next, magnesium-dependent phosphatidate phosphatase catalyzes the conversion of phosphatidic acid into diacylglycerol. Last, the enzyme diacylglycerol O-acyltransferase synthesizes triacylglycerol from diacylglycerol and a fatty acyl-CoA.

Proteins
Glycerol-3-phosphate acyltransferase 1, mitochondrial (GPAM, Q9HCL2); Glycerol-3-phosphate dehydrogenase [NAD(+)], cytoplasmic (GPD1, P21695); 1-acyl-sn-glycerol-3-phosphate acyltransferase alpha (AGPAT1, Q99943); Diacylglycerol O-acyltransferase 1 (DGAT1, O75907); Phosphatidate phosphatase LPIN1 (LPIN1, Q14693)

Metabolites
Coenzyme A; DG(22:1(13Z)/24:0/0:0); Dihydroxyacetone phosphate; Erucoyl-CoA; Glycerol 3-phosphate; Hydrogen Ion; LPA(22:1(13Z)/0:0); NAD; NADH; PA(22:1(13Z)/24:0); Phosphate; Stearidonoyl-CoA; TG(22:1(13Z)/24:0/18:4(6Z,9Z,12Z,15Z)); Tetracosanoyl-CoA; Water

Reactions and transport
1. NADH + Dihydroxyacetone phosphate + Hydrogen Ion => NAD + Glycerol 3-phosphate; catalysed by Glycerol-3-phosphate dehydrogenase [NAD(+)], cytoplasmic (GPD1)
2. Glycerol 3-phosphate + Erucoyl-CoA => Coenzyme A + LPA(22:1(13Z)/0:0); catalysed by Glycerol-3-phosphate acyltransferase 1, mitochondrial (GPAM)
3. LPA(22:1(13Z)/0:0) + Tetracosanoyl-CoA => Coenzyme A + PA(22:1(13Z)/24:0); catalysed by 1-acyl-sn-glycerol-3-phosphate acyltransferase alpha (AGPAT1)
4. Water + PA(22:1(13Z)/24:0) => DG(22:1(13Z)/24:0/0:0) + Phosphate; catalysed by Phosphatidate phosphatase LPIN1 (LPIN1)
5. DG(22:1(13Z)/24:0/0:0) + Stearidonoyl-CoA => Coenzyme A + TG(22:1(13Z)/24:0/18:4(6Z,9Z,12Z,15Z)); catalysed by Diacylglycerol O-acyltransferase 1 (DGAT1)

Linked pathways
Glycolysis via Dihydroxyacetone phosphate

References
PMID 18238778, PMID 21873652, PMID 16214399, PMID 8944226, PMID 24549054, PMID 7772607, PMID 14702039, PMID 17974005

Pathway: De Novo Triacylglycerol Biosynthesis TG(22:1(13Z)/24:0/18:4(6Z,9Z,12Z,15Z)) (SMP0023492, PW024367)